469616.30 (emmamglass/PATHGENN): Styrene degradation
Organism: Fusobacterium mortiferum ATCC 9817
3 reactions and 5 genes.
The model file names no subsystems; reactions are grouped by the subsystem or pathway that their identifiers have in BiGG, VMH, KEGG or MetaCyc, so a group may be only a fragment of its pathway.
Gene identifiers with a prefix, such as fmo:C4N19_06735, appear to be sequence matches in KEGG and can belong to other species.

reaction | equation | compartment | EC | gene rule | PMID
rxn03798 | Acetate + Lactoyl-CoA ⇌ Acetyl-CoA + L-Lactate | cytosol | 2.8.3.1 | fmo:C4N19_06735 | -
NIT2 (NITRILASE 2) | PACT + NH3 → Benzyl cyanide + 2 H2O + H+ | cytosol | 3.5.5.1 | fmo:C4N19_10815 | -
Acrylamidase | Acrylamide + H2O → Acrylate + NH3 | cytosol | 3.5.1.4 | lagg:B0E33_10030 or mmw:Mmwyl1_0451 or fmo:C4N19_03795 | -